One subsystem of AGORA2 Pseudomonas aeruginosa 213BR, a genome-scale metabolic model of Pseudomonas aeruginosa 213BR, version 2.01: 3 reactions and 5 genes.
Reactions are grouped by the subsystem they have in other AGORA2 strains.

- (R)-5-Diphosphomevalonate + ATP -> ADP + CO2 + Isopentenyl diphosphate + phosphate in the cytoplasm. Diphosphomevalonate Decarboxylase, Cytosol, encoded by WP_017148632.1.
- Farnesyl diphosphate <-> alpha-Farnesene + Diphosphate in the cytoplasm. (2E,6E)-farnesyl-diphosphate diphosphate-lyase(alpha-farnesene-forming), encoded by WP_003087653.1 or IAK_RS0108965.
- ATP + (R)-mevalonate -> (R)-5-phosphonatomevalonate(3-) + ADP + H+ in the cytoplasm. Mevalonate Kinase (ATP) Cytosol, encoded by IAK_RS0112625 or WP_003106865.1.

Genes: WP_017148632.1, WP_003087653.1, IAK_RS0108965, IAK_RS0112625, WP_003106865.1

Subsystem: Squalene and cholesterol synthesis